Taurine and hypotaurine metabolism in Lactobacillus sp. HMSC075D02
Subsystem of Lactobacillus sp. HMSC075D02 (Tjmoutinho/Lactobacillus), a genome-scale metabolic model of Lactobacillus sp. HMSC075D02. It holds 3 reactions and 4 genes.
The model file names no subsystems; reactions are grouped by the subsystem or pathway that their identifiers have in BiGG, VMH, KEGG or MetaCyc, so a group may be only a fragment of its pathway.

1. ATP:acetate phosphotransferase (rxn00225_c), EC 2.7.2.1, 2.7.2.15
   ATP + Acetate ⇌ ADP + Acetylphosphate  (cytosol)
   Genes: 1739469_._3_._peg_._1578 or 1739469_._3_._peg_._961

2. acetyl-CoA:phosphate acetyltransferase (rxn00173_c), EC 2.3.1.8
   Phosphate + Acetyl-CoA ⇌ CoA + Acetylphosphate  (cytosol)
   Genes: 1739469_._3_._peg_._2925

3. L-arginine:taurine amidinotransferase (rxn14301_c), EC 2.1.4.1
   L-Arginine + Taurine ⇌ Ornithine + Taurocyamine  (cytosol)
   Genes: 1739469_._3_._peg_._439

Genes: 1739469_._3_._peg_._1578, 1739469_._3_._peg_._961, 1739469_._3_._peg_._439, 1739469_._3_._peg_._2925